One subsystem of 1496.5909.PATRIC.KEGGprot.bhi (csbl/cdifficile_diet_interactions), a genome-scale metabolic model of an organism or community that the file does not name: 5 reactions and 14 genes.
The model file names no subsystems; reactions are grouped by the subsystem or pathway that their identifiers have in BiGG, VMH, KEGG or MetaCyc, so a group may be only a fragment of its pathway.
Gene identifiers with a prefix, such as cdf:CD630_36290, appear to be sequence matches in KEGG and can belong to other species.

reaction | equation | compartment | EC | gene rule | PMID
rxn07486 | L-Ascorbate + Protein N-pros-phosphohistidine <=> L-Ascorbate 6-phosphate + Protein histidine | cytosol | 2.7.1.69 | cdf:CD630_36290 or crn:CAR_c15250 or pih:UB51_09680 or stb:SGPB_1907 or cdf:CD630_36300 or sga:GALLO_2114 or bcir:C2I06_15950 or cdc:CD196_2392 or cdf:CD630_25550 or dpm:FNV33_02195 | -
5-Dehydro-4-deoxy-D-glucarate tartronate-semialdehyde-lyase | 5-Dehydro-4-deoxy-D-glucarate <=> Tartronate semialdehyde + Pyruvate | cytosol | 4.1.2.20 | cdc:CD196_1881 | -
rxn02346 | Pyruvate + Tartronate semialdehyde <=> 2-Dehydro-3-deoxy-D-glucarate | cytosol | 4.1.2.20 | cdc:CD196_1881 | -
L-Galactose:Nad+ 1-Oxidoreductase | L-Galactose + NAD <=> L-Galactono-1,4-lactone + NADH + H+ | cytosol | 1.1.1.122, 1.1.1.316 | rxy:Rxyl_3006 or pbk:Back11_08380 | -
D-Glucuronolactone:NAD+ oxidoreductase | Glucurone + 2 H2O + NAD <=> D-Glucarate + NADH + 3 H+ | cytosol | 1.2.1.3 | cdc:CD196_2070 | -

Genes: cdf:CD630_36290, crn:CAR_c15250, pih:UB51_09680, stb:SGPB_1907, cdf:CD630_36300, sga:GALLO_2114, bcir:C2I06_15950, cdc:CD196_2392, cdf:CD630_25550, dpm:FNV33_02195, cdc:CD196_1881, rxy:Rxyl_3006, pbk:Back11_08380, cdc:CD196_2070

Subsystem: Ascorbate and aldarate metabolism